One subsystem of KBase model GCF_000317675.1, a genome-scale metabolic model of Cyanobacterium aponinum PCC 10605: 7 reactions and 20 genes.
The model file names no subsystems; reactions are grouped by the subsystem or pathway that their identifiers have in BiGG, VMH, KEGG or MetaCyc, so a group may be only a fragment of its pathway.

1. Cadmium-translocating P-type ATPase, EC 3.6.3.3, 3.6.3.46, 3.A.3.-.-
   H2O [cytosol] + ATP [cytosol] + Cd2+ [cytosol] => ADP [cytosol] + Phosphate [cytosol] + H+ [cytosol] + Cd2+ [extracellular space]
   Genes: CYAN10605_RS06615 and CYAN10605_RS10645 and CYAN10605_RS04290

2. iron (II) transport via ABC system
   H2O [cytosol] + ATP [cytosol] + Fe2+ [extracellular space] => ADP [cytosol] + Phosphate [cytosol] + H+ [cytosol] + Fe2+ [cytosol]
   Genes: CYAN10605_RS15410 and CYAN10605_RS15405 and CYAN10605_RS17115

3. phosphate-transporting ATPase, EC 3.6.3.27, 3.A.1.7.-, 7.3.2.1
   H2O [cytosol] + ATP [cytosol] + Phosphate [extracellular space] <=> ADP [cytosol] + 2 Phosphate [cytosol] + H+ [cytosol]
   Genes: CYAN10605_RS11210 and CYAN10605_RS13920 and CYAN10605_RS12095 and CYAN10605_RS12110 and CYAN10605_RS12105 and CYAN10605_RS02260 and CYAN10605_RS12100 and CYAN10605_RS02715

4. zinc transport via ABC system, EC 3.A.1.15.-, 7.2.2.s
   H2O [cytosol] + ATP [cytosol] + Zn2+ [extracellular space] => ADP [cytosol] + Phosphate [cytosol] + Zn2+ [cytosol] + H+ [cytosol]
   Genes: CYAN10605_RS06905 and CYAN10605_RS06910 and CYAN10605_RS15320

5. K(+)-importing ATPase, EC 3.6.3.10, 3.6.3.12, 7.2.2.d
   H2O [cytosol] + ATP [cytosol] + K+ [extracellular space] => ADP [cytosol] + Phosphate [cytosol] + H+ [cytosol] + K+ [cytosol]
   Genes: CYAN10605_RS11255 or CYAN10605_RS11270 or CYAN10605_RS11245

6. ATP phosphohydrolase (ferric-ion-transporting), EC 3.6.3.30, 7.2.2.e
   H2O [cytosol] + ATP [cytosol] + fe3 [extracellular space] => ADP [cytosol] + Phosphate [cytosol] + H+ [cytosol] + fe3 [cytosol]

7. Mercury (Hg+2) ABC transporter
   H2O [cytosol] + ATP [cytosol] + Hg2+ [cytosol] => ADP [cytosol] + Phosphate [cytosol] + H+ [cytosol] + Hg2+ [extracellular space]
   Genes: CYAN10605_RS06615 and CYAN10605_RS04290 and CYAN10605_RS10645

Genes: CYAN10605_RS06615, CYAN10605_RS10645, CYAN10605_RS04290, CYAN10605_RS15410, CYAN10605_RS15405, CYAN10605_RS17115, CYAN10605_RS11210, CYAN10605_RS13920, CYAN10605_RS12095, CYAN10605_RS12110, CYAN10605_RS12105, CYAN10605_RS02260, CYAN10605_RS12100, CYAN10605_RS02715, CYAN10605_RS06905, CYAN10605_RS06910, CYAN10605_RS15320, CYAN10605_RS11255, CYAN10605_RS11270, CYAN10605_RS11245

Subsystem: Inorganic Ion Transport and Metabolism